A KEGG organism pathway
Organism: Alicycliphilus denitrificans K601 (Prokaryotes > Bacteria > Betaproteobacteria > Alicycliphilus)
Derived from the reference map by orthology, which does not show that the pathway is active here.
Only part of this genome's gene assignments is listed here.

Reactions:
- Succinate + Quinone => Fumarate + Hydroquinone. Quinone + Succinate <=> Hydroquinone + Fumarate (R02164, EC 1.3.5.1). Catalysed by succinate dehydrogenase flavoprotein subunit: Alide2_2212; succinate dehydrogenase iron-sulfur subunit: Alide2_2211.
- Ubiquinone + NADH + H+ => Ubiquinol + NAD+. Ubiquinone + NADH + H+ + 4 H+ <=> Ubiquinol + NAD+ + 4 H+ (R11945, EC 7.1.1.2). Catalysed by NADH-quinone oxidoreductase subunit A: Alide2_4010; NADH-quinone oxidoreductase subunit B: Alide2_4011; NADH-quinone oxidoreductase subunit C: Alide2_4012; NADH-quinone oxidoreductase subunit D: Alide2_4013; NADH-quinone oxidoreductase subunit E: Alide2_4014; NADH-quinone oxidoreductase subunit F: Alide2_4015; NADH-quinone oxidoreductase subunit G: Alide2_4016; NADH-quinone oxidoreductase subunit H: Alide2_4017; NADH-quinone oxidoreductase subunit I: Alide2_4018; NADH-quinone oxidoreductase subunit J: Alide2_4019; NADH-quinone oxidoreductase subunit K: Alide2_4020; NADH-quinone oxidoreductase subunit L: Alide2_4021; NADH-quinone oxidoreductase subunit M: Alide2_4022; NADH-quinone oxidoreductase subunit N: Alide2_4023.

Other genes on the map:
- Alide2_1119: cytochrome c oxidase, cbb3-type, subunit I [K00404; EC 7.1.1.9]
- Alide2_1644: Cytochrome-c oxidase [K00404; EC 7.1.1.9]
- Alide2_1122: cytochrome c oxidase, cbb3-type, subunit III [K00406]
- Alide2_0859: ubiquinol-cytochrome c reductase, iron-sulfur subunit [K00411; EC 7.1.1.8]
- Alide2_2330: cytochrome bd ubiquinol oxidase subunit I [K00425; EC 7.1.1.7]
- Alide2_2331: cytochrome d ubiquinol oxidase, subunit II [K00426; EC 7.1.1.7]
- Alide2_2670: Polyphosphate kinase [K00937; EC 2.7.4.1]
- Alide2_3144: Inorganic diphosphatase [K01507; EC 3.6.1.1]
- Alide2_0382: ATP synthase F1, alpha subunit [K02111; EC 7.1.2.2, 7.2.2.1]
- Alide2_0384: ATP synthase F1, beta subunit [K02112; EC 7.1.2.2, 7.2.2.1]
- Alide2_0383: ATP synthase F1, gamma subunit [K02115]
- Alide2_3907: Protoheme IX farnesyltransferase [K02257; EC 2.5.1.141]
- Alide2_3963: protoheme IX farnesyltransferase [K02257; EC 2.5.1.141]
- Alide2_3911: cytochrome oxidase assembly [K02259; EC 1.17.99.9]
- Alide2_3962: cytochrome oxidase assembly [K02259; EC 1.17.99.9]
- Alide2_3903: putative cytochrome c oxidase, subunit I [K02274; EC 7.1.1.9]
- Alide2_3908: Cytochrome-c oxidase [K02274; EC 7.1.1.9]
- Alide2_3954: cytochrome c oxidase, subunit I [K02274; EC 7.1.1.9]
- Alide2_3909: cytochrome c oxidase subunit II [K02275; EC 7.1.1.9]
- Alide2_3953: cytochrome c oxidase, subunit II [K02275; EC 7.1.1.9]
- Alide2_3958: cytochrome c oxidase subunit III [K02276; EC 7.1.1.9]
- Alide2_2249: ubiquinol oxidase, subunit II [K02297; EC 7.1.1.3]
- Alide2_2248: cytochrome o ubiquinol oxidase, subunit I [K02298; EC 7.1.1.3]
- Alide2_1104: cytochrome c class I [K08738]
- Alide2_3820: cytochrome c class I [K08738]
- Alide2_4317: cytochrome c class I [K08738]
- Alide2_2733: polyphosphate kinase 2 [K22468; EC 2.7.4.34]
- Alide2_3365: polyphosphate kinase 2 [K22468; EC 2.7.4.34]

Name of this pathway: Oxidative phosphorylation - Alicycliphilus denitrificans K601
KEGG pathway adk00190
Class: Metabolism > Energy metabolism

Modules complete in this genome:
- Cytochrome c oxidase, cbb3-type (M00156)
- NADH:quinone oxidoreductase, prokaryotes (M00144)
- Succinate dehydrogenase, prokaryotes (M00149)
- Cytochrome bc1 complex respiratory unit (M00151)
- Cytochrome c oxidase, prokaryotes (M00155)
- F-type ATPase, prokaryotes and chloroplasts (M00157)
